Pathway: Arginine biosynthesis - Francisella tularensis subsp. tularensis WY96-3418
KEGG pathway ftw00220
Organism: Francisella tularensis subsp. tularensis WY96-3418 (Prokaryotes > Bacteria > other Gammaproteobacteria > Francisella)
The steps and any description are KEGG's general ones. This genome's genes are matched to them by orthology.
Class: Metabolism > Amino acid metabolism

[Reactions]
* Ammonia => L-Glutamine. ATP + L-Glutamate + Ammonia <=> ADP + Orthophosphate + L-Glutamine (R00253, EC 6.3.1.2). Catalysed by glutamine synthetase: FTW_1895.
* L-Glutamate <=> Ammonia. L-Glutamate + NADP+ + H2O <=> 2-Oxoglutarate + Ammonia + NADPH + H+ (R00248, EC 1.4.1.4). Catalysed by glutamate dehydrogenase (NADP+): FTW_0766.
* L-Glutamine => Ammonia. L-Glutamine + H2O <=> L-Glutamate + Ammonia (R00256, EC 3.5.1.2). Catalysed by glutaminase: FTW_1896.
* 2-Oxoglutarate => L-Glutamate. L-Aspartate + 2-Oxoglutarate <=> Oxaloacetate + L-Glutamate (R00355, EC 2.6.1.1). Catalysed by aspartate aminotransferase: FTW_1208, FTW_1295.
